AGORA2 Escherichia coli KTE5: Aminobenzoate degradation
Organism: Escherichia coli KTE5
4 reactions and 6 genes.

- 4-hydroxybenzoate + H+ <-> CO2 + Phenol in the cytosol. 4 hydroxybenzoate carboxy lyase phenol forming, encoded by WCE_RS02510.
- 4-nitrophenyl phosphate(2-) + H2O -> H+ + phosphate + 4-Hydroxynitrobenzene, p-Nitrophenol in the cytosol. 4-Nitrophenyl phosphate phosphohydrolase (EC 3.1.3.1, 3.1.3.2, 3.1.3.41), encoded by (WCE_RS23920 or WP_000814404.1) or WP_000114251.1.
- anthranilate + ATP <-> N-Adenylylanthranilate + Diphosphate in the cytosol. ATP:anthranilate N-adenylyltransferase, encoded by WCE_RS00195.
- Benzamide + H2O -> benzoate + Ammonium in the cytosol. Acylamide aminohydrolase (EC 3.5.1.4), encoded by WCE_RS24485.